Teichoic acid biosynthesis - Aeromonas hydrophila subsp. hydrophila AL09-71
KEGG pathway ahr00552
Organism: Aeromonas hydrophila subsp. hydrophila AL09-71 (Prokaryotes > Bacteria > other Gammaproteobacteria > Aeromonas)
Genes are placed on KEGG's reference pathway by orthology. The organism may not use every step.
Class: Metabolism > Glycan biosynthesis and metabolism

## Reactions
  di-trans,poly-cis-Undecaprenyl diphosphate => di-trans,poly-cis-Undecaprenyl phosphate. di-trans,poly-cis-Undecaprenyl diphosphate + H2O <=> di-trans,poly-cis-Undecaprenyl phosphate + Orthophosphate (R05627, EC 3.6.1.27). Catalysed by undecaprenyl-diphosphatase: V428_22600; undecaprenyl-diphosphatase: V428_04700.
  UDP-N-acetyl-D-glucosamine + di-trans,poly-cis-Undecaprenyl phosphate => N-Acetyl-alpha-D-glucosaminyl-diphospho-ditrans,octacis-undecaprenol. UDP-N-acetyl-D-glucosamine + di-trans,poly-cis-Undecaprenyl phosphate <=> N-Acetyl-alpha-D-glucosaminyl-diphospho-ditrans,octacis-undecaprenol + UMP (R12859, EC 2.7.8.33). Catalysed by UDP-GlcNAc:undecaprenyl-phosphate/decaprenyl-phosphate GlcNAc-1-phosphate transferase: V428_16030.
